De Novo Triacylglycerol Biosynthesis TG(18:1(11Z)/22:2(13Z,16Z)/24:0) (SMP0090373, PW091393)

Organism: Rattus norvegicus
Category: Metabolite Pathway / Metabolic

Description:
A triglyceride (TG, triacylglycerol, TAG, or triacylglyceride) is an ester derived from glycerol and three fatty acids. Triglycerides are the main constituents of body fat in humans and other animals, as well as vegetable fat. They are also present in the blood to enable the bidirectional transference of adipose fat and blood glucose from the liver, and are a major component of human skin oils (Wikipedia). De novo biosynthesis of triglycerides is also known as the phosphatidic acid pathway, and it is mainly associated with the liver and adipose tissue. All membrane-localized enzymes are coloured dark green in the image. First, dihydroxyacetone phosphate (or glycerone phosphate) from glycolysis is used by the cytosolic enzyme glycerol-3-phosphate dehydrogenase [NAD(+)] to synthesize sn-glycerol 3-phosphate. Second, the mitochondrial outer membrane enzyme glycerol-3-phosphate acyltransferase esterifies an acyl-group to the sn-1 position of sn-glycerol 3-phosphate to form 1-acyl-sn-glycerol 3-phosphate (lysophosphatidic acid or LPA). The next three steps are localized to the endoplasmic reticulum membrane. The enzyme 1-acyl-sn-glycerol-3-phosphate acyltransferase converts LPA into phosphatidic acid (1,2-diacyl-sn-glycerol 3-phosphate) by esterifying an acyl-group to the sn-2 position of the glycerol backbone. Next, magnesium-dependent phosphatidate phosphatase catalyzes the conversion of phosphatidic acid into diacylglycerol. Last, the enzyme diacylglycerol O-acyltransferase synthesizes triacylglycerol from diacylglycerol and a fatty acyl-CoA.

Reactions and transport:
1. NADH + Dihydroxyacetone phosphate + Hydrogen Ion => NAD + Glycerol 3-phosphate; catalysed by Glycerol-3-phosphate dehydrogenase [NAD(+)], cytoplasmic (Gpd1l)
2. Glycerol 3-phosphate + cis-Vaccenoyl-CoA => Coenzyme A + LPA(18:1(11Z)/0:0); catalysed by Glycerol-3-phosphate acyltransferase 2, mitochondrial (Gpat2)
3. Transport: LPA(18:1(11Z)/0:0) [Mitochondrial Outer Membrane] => LPA(18:1(11Z)/0:0) [Endoplasmic Reticulum Membrane]
4. Docosadienoyl-CoA + LPA(18:1(11Z)/0:0) => Coenzyme A + PA(18:1(11Z)/22:2(13Z,16Z)); catalysed by 1-acylglycerol-3-phosphate O-acyltransferase 1
5. PA(18:1(11Z)/22:2(13Z,16Z)) + Water => DG(18:1(11Z)/22:2(13Z,16Z)/0:0) + Phosphate; catalysed by Lipin 2
6. DG(18:1(11Z)/22:2(13Z,16Z)/0:0) + Tetracosanoyl-CoA => Coenzyme A + TG(18:1(11Z)/22:2(13Z,16Z)/24:0); catalysed by Diacylglycerol O-acyltransferase (Dgat1)

Linked pathways:
Glycolysis via Dihydroxyacetone phosphate

Proteins:
Glycerol-3-phosphate dehydrogenase [NAD(+)] (Gpd1l, D3ZAP9); Glycerol-3-phosphate acyltransferase 2, mitochondrial (Gpat2, D3ZI76); 1-acylglycerol-3-phosphate O-acyltransferase 1; Lipin 2; Diacylglycerol O-acyltransferase 1 (Dgat1, Q9ERM3)

Metabolites:
Coenzyme A; DG(18:1(11Z)/22:2(13Z,16Z)/0:0); Dihydroxyacetone phosphate; Docosadienoyl-CoA; Glycerol 3-phosphate; Hydrogen Ion; LPA(18:1(11Z)/0:0); NAD; NADH; PA(18:1(11Z)/22:2(13Z,16Z)); Phosphate; TG(18:1(11Z)/22:2(13Z,16Z)/24:0); Tetracosanoyl-CoA; Water; cis-Vaccenoyl-CoA

References:
PMID 15057822, PMID 22673903